Alanine, aspartate and glutamate metabolism in Clostridium saccharoperbutylacetonicum N1-4(HMT)
Subsystem of Path2Models BMID000000142077, a genome-scale metabolic model of Clostridium saccharoperbutylacetonicum N1-4(HMT). It holds 22 reactions and 30 genes.
The model assigns no subsystems; reactions are grouped by the KEGG pathway of their KEGG reaction, so a group may be only a fragment of its pathway. Arrows are two-way because the pipeline did not curate directions.

1. 5-phosphoribosylamine:diphosphate phospho-alpha-D-ribosyltransferase (glutamate-amidating) (MNXR55597_i), EC 2.4.2.14
   H2O + L-glutamine zwitterion + 5-phosphoribosyl diphosphate <=> diphosphate(3-) + 5-phosphonato-D-ribosylaminium(1-) + L-glutamate  (intracellular)
   Genes: Cspa_c11490

2. hydrogen-carbonate:L-glutamine amido-ligase (ADP-forming, carbamate-phosphorylating) (MNXR33037_i), EC 6.3.5.5
   H2O + 2 ATP + L-glutamine zwitterion + bicarbonate <=> 2 H(+) + carbamoyl phosphate(2-) + 2 ADP + L-glutamate + phosphate  (intracellular)
   Genes: Cspa_c00410 or Cspa_c00420 or Cspa_c45670

3. carbamoyl-phosphate:L-aspartate carbamoyltransferase (MNXR856_i), EC 2.1.3.2
   H(+) + N-carbamoyl-L-aspartate(2-) + phosphate <=> carbamoyl phosphate(2-) + L-aspartate(1-)  (intracellular)
   Genes: Cspa_c10860 or Cspa_c10870

4. IMP:L-aspartate ligase (GDP-forming) (MNXR54990_i), EC 6.3.4.4
   H(+) + IMP(2-) + L-aspartate(1-) + GTP <=> 2 H(+) + GDP(2-) + N(6)-(1,2-dicarboxylatoethyl)-AMP(4-) + phosphate  (intracellular)
   Genes: Cspa_c58120

5. N6-(1,2-dicarboxyethyl)AMP AMP-lyase (fumarate-forming) (MNXR514_i), EC 4.3.2.2
   AMP + fumarate(2-) <=> N(6)-(1,2-dicarboxylatoethyl)-AMP(4-)  (intracellular)
   Genes: Cspa_c13580

6. L-aspartate:L-glutamine amido-ligase (AMP-forming) (MNXR33036_i), EC 6.3.5.4
   H2O + ATP + L-glutamine zwitterion + L-aspartate(1-) <=> H(+) + diphosphate(3-) + AMP + L-asparagine zwitterion + L-glutamate  (intracellular)
   Genes: Cspa_c11210 or Cspa_c41850 or Cspa_c27850 or Cspa_c33480 or Cspa_c37330 or Cspa_c44300 or Cspa_c50700

7. L-Asparagine amidohydrolase (MNXR842_i), EC 3.5.1.1, 3.5.1.38, 3.5.5.4
   NH4(+) + L-aspartate(1-) <=> L-asparagine zwitterion + H2O  (intracellular)
   Genes: Cspa_c41850 or Cspa_c11210

8. L-aspartate:ammonia ligase (AMP-forming) (MNXR844_i), EC 6.3.1.1, 6.3.5.4
   H(+) + diphosphate(3-) + AMP + L-asparagine zwitterion <=> NH4(+) + ATP + L-aspartate(1-)  (intracellular)
   Genes: Cspa_c11210 or Cspa_c41850

9. aspartate racemase (MNXR6487_i), EC 5.1.1.13
   D-aspartate(1-) <=> L-aspartate(1-)  (intracellular)
   Genes: Cspa_c34510 or Cspa_c37140

10. L-Aspartic acid:oxygen oxidoreductase (deaminating) (MNXR863_i), EC 1.4.3.15, 1.4.3.16, 1.4.3.2
   H2O + dioxygen + L-aspartate(1-) <=> NH4(+) + hydrogen peroxide + oxaloacetate  (intracellular)
   Genes: Cspa_c08740

11. L-Aspartate ammonia-lyase (MNXR869_i), EC 3.5.1.38, 4.3.1.1
   NH4(+) + fumarate(2-) <=> L-aspartate(1-)  (intracellular)
   Genes: Cspa_c38120 or Cspa_c42330

12. L-Aspartate:2-oxoglutarate aminotransferase (MNXR32641_i), EC 2.6.1.1
   oxaloacetate + L-glutamate <=> 2-oxoglutarate + L-aspartate(1-)  (intracellular)
   Genes: Cspa_c35220 or Cspa_c45970

13. L-Glutamate:NADP+ oxidoreductase (transaminating) (MNXR31609_i), EC 1.4.1.13
   H(+) + 2-oxoglutarate + L-glutamine zwitterion + NADPH <=> NADP(+) + 2 L-glutamate  (intracellular)
   Genes: Cspa_c27850 or Cspa_c33480 or Cspa_c37330 or Cspa_c44300 or Cspa_c50700 or Cspa_c35220 or Cspa_c45970 or Cspa_c11210

14. L-glutamate:NAD+ oxidoreductase (transaminating) (MNXR31608_i), EC 1.4.1.14
   H(+) + NADH(2-) + 2-oxoglutarate + L-glutamine zwitterion <=> NAD(+) + 2 L-glutamate  (intracellular)
   Genes: Cspa_c27850 or Cspa_c33480 or Cspa_c37330 or Cspa_c44300 or Cspa_c50700 or Cspa_c35220 or Cspa_c45970 or Cspa_c11210

15. L-Glutamate:ammonia ligase (ADP-forming) (MNXR32767_i), EC 6.3.1.2
   H(+) + L-glutamine zwitterion + ADP + phosphate <=> NH4(+) + ATP + L-glutamate  (intracellular)
   Genes: Cspa_c44270 or Cspa_c44330

16. L-glutamine:D-fructose-6-phosphate isomerase (deaminating) (MNXR37162_i), EC 2.6.1.16
   L-glutamine zwitterion + beta-D-fructofuranose 6-phosphate(2-) <=> 2-ammonio-2-deoxy-D-glucopyranose 6-phosphate(1-) + L-glutamate  (intracellular)
   Genes: Cspa_c02980 or Cspa_c21530 or Cspa_c48200 or Cspa_c55530

17. L-Glutamine amidohydrolase (MNXR32746_i), EC 1.4.1.13, 1.4.7.1, 3.5.1.2, 3.5.1.38, 4.3.3.6, 6.3.5.4, 6.3.5.5
   H2O + L-glutamine zwitterion <=> NH4(+) + L-glutamate  (intracellular)
   Genes: Cspa_c44270 or Cspa_c44330

18. L-glutamate:NAD+ oxidoreductase (deaminating) (MNXR32818_i), EC 1.4.1.2, 1.4.1.3, 1.4.1.4
   H2O + NAD(+) + L-glutamate <=> H(+) + NADH(2-) + NH4(+) + 2-oxoglutarate  (intracellular)
   Genes: Cspa_c27850 or Cspa_c33480 or Cspa_c35220 or Cspa_c37330 or Cspa_c44300 or Cspa_c45970 or Cspa_c50700

19. L-Glutamate:NADP+ oxidoreductase (deaminating) (MNXR33333_i), EC 1.4.1.13, 1.4.1.2, 1.4.1.3, 1.4.1.4
   H2O + NADP(+) + L-glutamate <=> H(+) + NH4(+) + 2-oxoglutarate + NADPH  (intracellular)
   Genes: Cspa_c27850 or Cspa_c33480 or Cspa_c35220 or Cspa_c37330 or Cspa_c44300 or Cspa_c45970 or Cspa_c50700

20. L-Alanine:2-oxoglutarate aminotransferase (MNXR32635_i), EC 2.6.1.2
   pyruvate + L-glutamate <=> 2-oxoglutarate + L-alanine zwitterion  (intracellular)
   Genes: Cspa_c35220 or Cspa_c45970

21. L-Citrulline:L-aspartate ligase (AMP-forming) (MNXR783_i), EC 6.3.4.5
   H(+) + diphosphate(3-) + AMP + (N(omega)-L-arginino)succinate(1-) <=> L-citrulline zwitterion + ATP + L-aspartate(1-)  (intracellular)
   Genes: Cspa_c08010

22. 2-(Nomega-L-arginino)succinate arginine-lyase (fumarate-forming) (MNXR782_i), EC 4.3.2.1
   L-argininium(1+) + fumarate(2-) <=> (N(omega)-L-arginino)succinate(1-)  (intracellular)
   Genes: Cspa_c08000